EMBL GEMs Enterococcus mundtii QU 25 QU25: Amino acids and related molecules
Organism: Enterococcus mundtii QU 25 QU25
9 reactions and 5 genes.
The model file names no subsystems; reactions are grouped by the subsystem or pathway that their identifiers have in BiGG, VMH, KEGG or MetaCyc, so a group may be only a fragment of its pathway.

reaction | equation | compartment | EC | gene rule | PMID
Tetrahydrodipicolinate acetyltransferase | Acetyl-CoA + H2O + 2,3,4,5-Tetrahydrodipicolinate -> Coenzyme A + N Acetyl L 2 amino 6 oxopimelate | cytosol | 2.3.1.-, 2.3.1.89 | dapD [WP_019723553_1] | -
Acetyl L L diaminopimelate aminotransferase | L-Glutamate + N Acetyl L 2 amino 6 oxopimelate -> 2-Oxoglutarate + N6 Acetyl LL 2 6 diaminopimelate | cytosol | - | EM4838_RS01210 [WP_023519102_1] | -
N6 acetyl LL 2 6 diaminoheptanedioate amidohydrolase | H2O + N6 Acetyl LL 2 6 diaminopimelate <-> LL-2,6-Diaminoheptanedioate + Acetate | cytosol | - | EM4838_RS01205 [WP_023519101_1] | -
Ornithine transaminase | 2-Oxoglutarate + L Ornithine -> L-Glutamate + L-Glutamate 5-semialdehyde | cytosol | 2.6.1.13 | - | -
Ornithine transacetylase | N2-Acetyl-L-ornithine + L-Glutamate <-> N-Acetyl-L-glutamate + L Ornithine | cytosol | 2.3.1.35 | - | -
L methionine R oxide reductase  trdrd | Reduced thioredoxin + L methionine R oxide -> H2O + L-Methionine + Oxidized thioredoxin | cytosol | - | msrB [WP_010734395_1] | -
L methionine R oxide  H2O2 | Hydrogen peroxide + L-Methionine -> H2O + L methionine R oxide | cytosol | - | msrB [WP_010734395_1] | -
L methionine S oxide reductase  H2O2 | Hydrogen peroxide + L-Methionine -> H2O + L Methionine S oxide | cytosol | - | WP_023520561.1 | -
L methionine S oxide reductase  trdrd | Reduced thioredoxin + L Methionine S oxide -> H2O + L-Methionine + Oxidized thioredoxin | cytosol | 1.8.4.13, 1.8.4.14 | WP_023520561.1 | -

Genes: EM4838_RS01205, dapD, EM4838_RS01210, msrB, WP_023520561.1